Transport reactions in Homo sapiens (part 1 of 21)
Subsystem of blankName (saracardoso/Metabolic_Models), a genome-scale metabolic model of Homo sapiens. It holds 4034 reactions and 586 genes.

1. MAR07294
   glucosyl-(alpha-D-mannosyl)6-beta-D-mannosyl-diacetylchitobiosyl-L-asparagine (protein) [endoplasmic reticulum] -> glucosyl-(alpha-D-mannosyl)6-beta-D-mannosyl-diacetylchitobiosyl-L-asparagine (protein) [Golgi apparatus]

2. MAR07295
   (alpha-D-Glucosyl)3-(alpha-D-mannosyl)8-beta-D-mannosyl-diacetylchitobiosyl-L-asparagine (protein) [endoplasmic reticulum] -> (alpha-D-Glucosyl)3-(alpha-D-mannosyl)8-beta-D-mannosyl-diacetylchitobiosyl-L-asparagine (protein) [Golgi apparatus] Closed in the default model.

3. MAR07296
   (alpha-D-Glucosyl)2-(alpha-D-mannosyl)8-beta-D-mannosyl-diacetylchitobiosyl-L-asparagine (protein) [endoplasmic reticulum] -> (alpha-D-Glucosyl)2-(alpha-D-mannosyl)8-beta-D-mannosyl-diacetylchitobiosyl-L-asparagine (protein) [Golgi apparatus] Closed in the default model.

4. MAR07297
   (alpha-D-Glucosyl)-(alpha-D-mannosyl)8-beta-D-mannosyl-diacetylchitobiosyl-L-asparagine (protein) [endoplasmic reticulum] -> (alpha-D-Glucosyl)-(alpha-D-mannosyl)8-beta-D-mannosyl-diacetylchitobiosyl-L-asparagine (protein) [Golgi apparatus] Closed in the default model.

5. MAR07298
   glucosyl-(alpha-D-mannosyl)7-beta-D-mannosyl-diacetylchitobiosyl-L-asparagine, isoform B (protein) [endoplasmic reticulum] -> glucosyl-(alpha-D-mannosyl)7-beta-D-mannosyl-diacetylchitobiosyl-L-asparagine, isoform B (protein) [Golgi apparatus]

6. MAR07299
   glucosyl-(alpha-D-mannosyl)7-beta-D-mannosyl-diacetylchitobiosyl-L-asparagine, isoform C (protein) [endoplasmic reticulum] -> glucosyl-(alpha-D-mannosyl)7-beta-D-mannosyl-diacetylchitobiosyl-L-asparagine, isoform C (protein) [Golgi apparatus] Closed in the default model.

7. MAR07300
   (alpha-D-mannosyl)7-beta-D-mannosyl-diacetylchitobiosyl-L-asparagine, isoform B (protein) [endoplasmic reticulum] -> (alpha-D-mannosyl)7-beta-D-mannosyl-diacetylchitobiosyl-L-asparagine, isoform B (protein) [Golgi apparatus]

8. MAR02514
   (4Z,7Z,10Z,13Z,16Z,19Z)-docosahexaenoyl-CoA [cytosol] <-> (4Z,7Z,10Z,13Z,16Z,19Z)-docosahexaenoyl-CoA [peroxisome]

9. MAR02412
   (4Z,7Z,10Z,13Z,16Z)-docosapentaenoyl-CoA [cytosol] <-> (4Z,7Z,10Z,13Z,16Z)-docosapentaenoyl-CoA [peroxisome]

10. MAR03106
   acetyl-CoA [cytosol] <-> acetyl-CoA [peroxisome]

11. MAR03481
   phytanoyl-CoA [cytosol] <-> phytanoyl-CoA [peroxisome]
   Genes: SCP2

12. MAR03517
   4(R),8-dimethyl-nonanoyl-CoA [cytosol] <-> 4(R),8-dimethyl-nonanoyl-CoA [peroxisome]

13. MAR01619, EC 6.2.1.7
   3alpha,7alpha,12alpha-trihydroxy-5beta-cholestanate [cytosol] -> 3alpha,7alpha,12alpha-trihydroxy-5beta-cholestanate [endoplasmic reticulum]
   Genes: SLC27A5 or SLC27A2
   Evidence: PMID 12543708 Closed in the default model.

14. MAR01620, EC 6.2.1.7
   3alpha,7alpha,12alpha-trihydroxy-5beta-cholestanate [cytosol] -> 3alpha,7alpha,12alpha-trihydroxy-5beta-cholestanate [mitochondria]
   Genes: SLC27A5 or SLC27A2
   Evidence: PMID 12543708 Closed in the default model.

15. Lipid, Flip-Flop Intracellular Transport, EC 2.3.1.21
   3alpha,7alpha,12alpha-trihydroxy-5beta-cholestanate [mitochondria] -> 3alpha,7alpha,12alpha-trihydroxy-5beta-cholestanate [peroxisome]
   Evidence: PMID 12840657 Closed in the default model.

16. MAR01622
   3alpha,7alpha,12alpha-trihydroxy-5beta-cholestanate [cytosol] + ATP [cytosol] + H2O [cytosol] -> 3alpha,7alpha,12alpha-trihydroxy-5beta-cholestanate [peroxisome] + ADP [cytosol] + H+ [cytosol] + Pi [cytosol]
   Genes: ABCD3
   Evidence: PMID 17173541

17. MAR01623
   3alpha,7alpha,12alpha-trihydroxy-5beta-cholestanate [cytosol] -> 3alpha,7alpha,12alpha-trihydroxy-5beta-cholestanate [peroxisome] Closed in the default model.

18. MAR01629, EC 1.14.13.95
   25(R)THCA-CoA [cytosol] <-> 25(R)THCA-CoA [peroxisome]
   Genes: CYP8B1
   Evidence: PMID 12543708

19. MAR01630, EC 1.14.13.95
   25(R)THCA-CoA [cytosol] <-> 25(R)THCA-CoA [mitochondria]
   Genes: CYP8B1
   Evidence: PMID 12543708

20. MAR01631, EC 1.14.13.95
   25(R)THCA-CoA [cytosol] -> 25(R)THCA-CoA [endoplasmic reticulum]
   Genes: CYP8B1
   Evidence: PMID 12543708 Closed in the default model.

21. Postulated Transport Reaction
   25(R)THCA-CoA [endoplasmic reticulum] + ATP [endoplasmic reticulum] + H2O [endoplasmic reticulum] -> 25(R)THCA-CoA [peroxisome] + ADP [endoplasmic reticulum] + H+ [endoplasmic reticulum] + Pi [endoplasmic reticulum]
   Evidence: PMID 12543708, 17034878 Closed in the default model.

22. MAR01665, EC 6.2.1.7
   cholate [peroxisome] -> cholate [cytosol]
   Genes: SLC27A5 or SLC27A2
   Evidence: PMID 12543708 Closed in the default model.

23. MAR01850
   cholate [cytosol] <-> cholate [endoplasmic reticulum]
   Evidence: PMID 15975683

24. MAR08658
   ATP [cytosol] + cholate [cytosol] + H2O [cytosol] -> ADP [cytosol] + cholate [extracellular] + H+ [cytosol] + Pi [cytosol]
   Genes: ABCB11 or ABCC3 Closed in the default model.

25. MAR08659
   cholate [extracellular] + HCO3- [cytosol] -> cholate [cytosol] + HCO3- [extracellular]
   Genes: SLCO1A2 or SLCO1B3 or SLCO1B1 Closed in the default model.

26. MAR06061
   GSH [cytosol] + HCO3- [cytosol] + taurolithocholate [extracellular] <-> GSH [extracellular] + HCO3- [extracellular] + taurolithocholate [cytosol]
   Genes: SLCO1A2 and SLCO1B3
   Evidence: PMID 11076394, 11076396, 14579113

27. MAR06062
   glycolithocholate [extracellular] + GSH [cytosol] + HCO3- [cytosol] <-> glycolithocholate [cytosol] + GSH [extracellular] + HCO3- [extracellular]
   Genes: SLCO1A2 and SLCO1B3
   Evidence: PMID 11076394, 11076396, 14579113

28. MAR06064
   GSH [cytosol] + HCO3- [cytosol] + tauroursodeoxycholate [extracellular] <-> GSH [extracellular] + HCO3- [extracellular] + tauroursodeoxycholate [cytosol]
   Genes: SLCO1A2 and SLCO1B3
   Evidence: PMID 11076394, 11076396, 14579113

29. MAR06065
   glycoursodeoxycholate [extracellular] + GSH [cytosol] + HCO3- [cytosol] <-> glycoursodeoxycholate [cytosol] + GSH [extracellular] + HCO3- [extracellular]
   Genes: SLCO1A2 and SLCO1B3
   Evidence: PMID 11076394, 11076396, 14579113

30. MAR06066
   GSH [cytosol] + HCO3- [cytosol] + sulfoglycolithocholate [extracellular] <-> GSH [extracellular] + HCO3- [extracellular] + sulfoglycolithocholate [cytosol]
   Genes: SLCO1A2 and SLCO1B3
   Evidence: PMID 11076394, 11076396, 14579113

31. MAR06067
   GSH [cytosol] + HCO3- [cytosol] + sulfotaurolithocholate [extracellular] <-> GSH [extracellular] + HCO3- [extracellular] + sulfotaurolithocholate [cytosol]
   Genes: SLCO1A2 and SLCO1B3
   Evidence: PMID 11076394, 11076396, 14579113

32. MAR06097
   GSH [cytosol] + HCO3- [cytosol] + thyroxine [extracellular] <-> GSH [extracellular] + HCO3- [extracellular] + thyroxine [cytosol]
   Genes: SLCO1A2 and SLCO1B3
   Evidence: PMID 11076394, 11076396, 14579113

33. MAR06099
   GSH [cytosol] + HCO3- [cytosol] + triiodothyronine [extracellular] <-> GSH [extracellular] + HCO3- [extracellular] + triiodothyronine [cytosol]
   Genes: SLCO1A2 and SLCO1B3
   Evidence: PMID 11076394, 11076396, 14579113

34. MAR06104
   bilirubin-bisglucuronoside [extracellular] + GSH [cytosol] + HCO3- [cytosol] <-> bilirubin-bisglucuronoside [cytosol] + GSH [extracellular] + HCO3- [extracellular]
   Genes: SLCO1B1
   Evidence: PMID 11076394, 11076396, 14579113

35. MAR06250
   bilirubin-bisglucuronoside [cytosol] -> bilirubin-bisglucuronoside [extracellular]
   Genes: SLC22A10
   Evidence: PMID 12883891, 12856180, 11023036, 1554704, 18021224, 4553030, 793184, 8725559, 8781017, 12739169 Closed in the default model.

36. MAR06136
   bilirubin-bisglucuronoside [extracellular] + glutathionyl-leukotriene C4 [cytosol] + HCO3- [cytosol] -> bilirubin-bisglucuronoside [cytosol] + glutathionyl-leukotriene C4 [extracellular] + HCO3- [extracellular]
   Genes: SLCO1B1
   Evidence: PMID 14579113, 11076396 Closed in the default model.

37. Glucuronidated Compound Transport
   bilirubin-bisglucuronoside [cytosol] <-> bilirubin-bisglucuronoside [endoplasmic reticulum]

38. MAR01895
   ATP [endoplasmic reticulum] + bilirubin-bisglucuronoside [endoplasmic reticulum] + H2O [endoplasmic reticulum] -> ADP [endoplasmic reticulum] + bilirubin-bisglucuronoside [extracellular] + H+ [endoplasmic reticulum] + Pi [endoplasmic reticulum]
   Genes: ABCC2 or ABCC1 or ABCC3
   Evidence: PMID 16983557, 16847695 Closed in the default model.

39. MAR06137
   bilirubin-bisglucuronoside [extracellular] + HCO3- [cytosol] + S-glutathionyl-2-4-dinitrobenzene [cytosol] -> bilirubin-bisglucuronoside [cytosol] + HCO3- [extracellular] + S-glutathionyl-2-4-dinitrobenzene [extracellular]
   Genes: SLCO1B1
   Evidence: PMID 14579113, 11076396 Closed in the default model.

40. MAR06105
   GSH [cytosol] + HCO3- [cytosol] + thromboxane B2 [extracellular] <-> GSH [extracellular] + HCO3- [extracellular] + thromboxane B2 [cytosol]
   Genes: SLCO1B1
   Evidence: PMID 11076394, 11076396, 14579113

41. MAR06106
   GSH [cytosol] + HCO3- [cytosol] + leukotriene E4 [extracellular] <-> GSH [extracellular] + HCO3- [extracellular] + leukotriene E4 [cytosol]
   Genes: SLCO1B1
   Evidence: PMID 11076394, 11076396, 14579113

42. MAR06214
   GSH [cytosol] + HCO3- [cytosol] + noradrenaline [extracellular] <-> GSH [extracellular] + HCO3- [extracellular] + noradrenaline [cytosol]
   Genes: SLCO1A2 and SLCO1B3
   Evidence: PMID 14579113

43. MAR06215
   GSH [cytosol] + HCO3- [cytosol] + serotonin [extracellular] <-> GSH [extracellular] + HCO3- [extracellular] + serotonin [cytosol]
   Genes: SLCO1A2 and SLCO1B3
   Evidence: PMID 14579113

44. MAR06217
   dopamine [extracellular] + GSH [cytosol] + HCO3- [cytosol] <-> dopamine [cytosol] + GSH [extracellular] + HCO3- [extracellular]
   Genes: SLCO1A2 and SLCO1B3
   Evidence: PMID 14579113

45. MAR06732
   dopamine [cytosol] -> dopamine [extracellular]
   Genes: SLC22A2 or SLC22A3 or SLC29A4 or SLC22A1
   Evidence: PMID 12883891 Closed in the default model.

46. MAR01907
   dopamine [extracellular] + glutathionyl-leukotriene C4 [cytosol] + HCO3- [cytosol] -> dopamine [cytosol] + glutathionyl-leukotriene C4 [extracellular] + HCO3- [extracellular]
   Genes: SLC7A9 or SLCO1A2 or SLCO1B3
   Evidence: PMID 14579113 Closed in the default model.

47. MAR07636
   2 ATP [cytosol] + 3 dopamine [cytosol] + 2 H2O [cytosol] -> 2 ADP [cytosol] + 3 dopamine [extracellular] + 2 H+ [cytosol] + 2 Pi [cytosol]
   Genes: SLC18A1 or SLC18A2 Closed in the default model.

48. MAR01908
   dopamine [extracellular] + HCO3- [cytosol] + S-glutathionyl-2-4-dinitrobenzene [cytosol] -> dopamine [cytosol] + HCO3- [extracellular] + S-glutathionyl-2-4-dinitrobenzene [extracellular]
   Genes: SLC7A9 or SLCO1A2 or SLCO1B3
   Evidence: PMID 14579113 Closed in the default model.

49. Secretion of Dopamine via Secretory Vesicle (ATP Driven), EC 2.1.1.6
   ATP [cytosol] + dopamine [cytosol] + H2O [cytosol] -> ADP [cytosol] + dopamine [extracellular] + H+ [cytosol] + Pi [cytosol]
   Genes: SLC18A1 or SLC18A2
   Evidence: PMID 12827358, 15383652 Closed in the default model.

50. MAR01909
   dopamine [extracellular] + HCO3- [cytosol] + S-glutathionyl-ethacrynic acid [cytosol] -> dopamine [cytosol] + HCO3- [extracellular] + S-glutathionyl-ethacrynic acid [extracellular]
   Genes: SLC7A9 or SLCO1A2 or SLCO1B3
   Evidence: PMID 14579113 Closed in the default model.

51. MAR06108
   bilirubin [extracellular] + glutathionyl-leukotriene C4 [cytosol] + HCO3- [cytosol] <-> bilirubin [cytosol] + glutathionyl-leukotriene C4 [extracellular] + HCO3- [extracellular]
   Genes: SLCO1A2 and SLCO1B3
   Evidence: PMID 14579113, 11076396

52. MAR06110
   bilirubin [extracellular] + HCO3- [cytosol] + S-glutathionyl-ethacrynic acid [cytosol] <-> bilirubin [cytosol] + HCO3- [extracellular] + S-glutathionyl-ethacrynic acid [extracellular]
   Genes: SLCO1A2 and SLCO1B3
   Evidence: PMID 14579113, 11076396

53. MAR04765
   bilirubin [cytosol] <-> bilirubin [endoplasmic reticulum]
   Evidence: PMID 12883891, 12856180, 11023036, 1554704, 18021224, 4553030, 793184, 8725559, 8781017, 12739169

54. MAR05004
   bilirubin [cytosol] + Na+ [cytosol] -> bilirubin [endoplasmic reticulum] + Na+ [endoplasmic reticulum]
   Genes: CP
   Evidence: PMID 11023036, 1554704, 18021224, 4553030, 8725559 Closed in the default model.

55. MAR06130
   estrone 3-sulfate [extracellular] + glutathionyl-leukotriene C4 [cytosol] + HCO3- [cytosol] <-> estrone 3-sulfate [cytosol] + glutathionyl-leukotriene C4 [extracellular] + HCO3- [extracellular]
   Genes: SLCO1B1
   Evidence: PMID 14579113, 11076396

56. MAR06131
   estrone 3-sulfate [extracellular] + HCO3- [cytosol] + S-glutathionyl-2-4-dinitrobenzene [cytosol] <-> estrone 3-sulfate [cytosol] + HCO3- [extracellular] + S-glutathionyl-2-4-dinitrobenzene [extracellular]
   Genes: SLCO1B1
   Evidence: PMID 14579113, 11076396

57. MAR07944
   estrone 3-sulfate [cytosol] -> estrone 3-sulfate [endoplasmic reticulum] Closed in the default model.

58. Estrone-Sulphate Transport by ABCa11
   ATP [cytosol] + estrone 3-sulfate [cytosol] + H2O [cytosol] -> ADP [cytosol] + estrone 3-sulfate [extracellular] + H+ [cytosol] + Pi [cytosol]
   Genes: ABCC11 Closed in the default model.

59. MAR06129
   estrone 3-sulfate [extracellular] + HCO3- [cytosol] -> estrone 3-sulfate [cytosol] + HCO3- [extracellular]
   Genes: SLCO1A2 or SLCO4A1 or SLCO1B3 or SLCO1B1 or SLCO2B1 or SLCO1C1 or SLCO3A1 Closed in the default model.

60. MAR06142
   20-hydroxy-arachidonate [cytosol] + glutathionyl-leukotriene C4 [extracellular] + HCO3- [extracellular] -> 20-hydroxy-arachidonate [extracellular] + glutathionyl-leukotriene C4 [cytosol] + HCO3- [cytosol]
   Genes: SLCO1B1
   Evidence: PMID 14579113, 11076396 Closed in the default model.

61. MAR06144
   20-hydroxy-arachidonate [cytosol] + HCO3- [extracellular] + S-glutathionyl-ethacrynic acid [extracellular] <-> 20-hydroxy-arachidonate [extracellular] + HCO3- [cytosol] + S-glutathionyl-ethacrynic acid [cytosol]
   Genes: SLCO1B1
   Evidence: PMID 14579113, 11076396

62. MAR06220
   20-hydroxy-arachidonate [cytosol] + GSH [extracellular] + HCO3- [extracellular] <-> 20-hydroxy-arachidonate [extracellular] + GSH [cytosol] + HCO3- [cytosol]
   Genes: SLCO2A1
   Evidence: PMID 11076394, 11076396, 14579113

63. MAR08771
   ATP [cytosol] + GSH [cytosol] + H2O [cytosol] -> ADP [cytosol] + GSH [mitochondria] + H+ [cytosol] + Pi [cytosol] Closed in the default model.

64. MAR06391
   AKG [cytosol] + GSH [mitochondria] <-> AKG [mitochondria] + GSH [cytosol]
   Genes: SLC25A11
   Evidence: PMID 15845418

65. MAR04237
   2-oxoadipate [cytosol] + AKG [mitochondria] <-> 2-oxoadipate [mitochondria] + AKG [cytosol]
   Genes: SLC25A21
   Evidence: PMID 14598172

66. MAR06014
   AKG [cytosol] + pyruvate [extracellular] <-> AKG [extracellular] + pyruvate [cytosol]
   Genes: SLC16A8 or SLC16A6 or SLC16A7 or SLC16A3 or SLC16A1 or SLC16A4 or SLC16A5
   Evidence: PMID 12739169

67. MAR04933
   AKG [extracellular] + Na+ [extracellular] -> AKG [cytosol] + Na+ [cytosol]
   Genes: SLC25A19
   Evidence: PMID 11287335, 11327718

68. MAR06022
   acetate [extracellular] + AKG [cytosol] -> acetate [cytosol] + AKG [extracellular]
   Genes: SLC16A8 or SLC16A6 or SLC16A7 or SLC16A3 or SLC16A1 or SLC16A4 or SLC16A5
   Evidence: PMID 12739169 Closed in the default model.

69. MAR06001
   acetate [cytosol] + acetoacetate [extracellular] <-> acetate [extracellular] + acetoacetate [cytosol]
   Genes: SLC16A8 or SLC16A6 or SLC16A7 or SLC16A3 or SLC16A1 or SLC16A4 or SLC16A5
   Evidence: PMID 12739169

70. MAR04934
   acetate [extracellular] + Na+ [extracellular] -> acetate [cytosol] + Na+ [cytosol]
   Evidence: PMID 12107270, 12739169, 12829793, 17245649, 18375207, 8476015, 8557697, 9786900 Closed in the default model.

71. MAR06015
   acetate [cytosol] + pyruvate [extracellular] -> acetate [extracellular] + pyruvate [cytosol]
   Genes: SLC16A8 or SLC16A6 or SLC16A7 or SLC16A3 or SLC16A1 or SLC16A4 or SLC16A5
   Evidence: PMID 12739169 Closed in the default model.

72. MAR04935
   acetate [extracellular] + H+ [extracellular] -> acetate [cytosol] + H+ [cytosol]
   Genes: SLC16A8 or SLC16A6 or SLC16A7 or SLC16A3 or SLC16A1 or SLC16A4 or SLC16A5
   Evidence: PMID 12107270, 12739169, 12829793, 17173541, 17245649, 18305372, 18375207, 8476015, 8557697, 9651205, 9786900 Closed in the default model.

73. MAR06031
   acetate [cytosol] + formate [extracellular] -> acetate [extracellular] + formate [cytosol]
   Genes: SLC16A8 or SLC16A6 or SLC16A7 or SLC16A3 or SLC16A1 or SLC16A4 or SLC16A5
   Evidence: PMID 12739169 Closed in the default model.

74. MAR06008
   2-hydroxybutyrate [cytosol] + acetate [extracellular] -> 2-hydroxybutyrate [extracellular] + acetate [cytosol]
   Genes: SLC16A8 or SLC16A6 or SLC16A7 or SLC16A3 or SLC16A1 or SLC16A4 or SLC16A5
   Evidence: PMID 12739169 Closed in the default model.

75. MAR06006
   2-hydroxybutyrate [cytosol] + acetoacetate [extracellular] <-> 2-hydroxybutyrate [extracellular] + acetoacetate [cytosol]
   Genes: SLC16A8 or SLC16A6 or SLC16A7 or SLC16A3 or SLC16A1 or SLC16A4 or SLC16A5
   Evidence: PMID 12739169

76. MAR06054
   (R)-3-hydroxybutanoate [cytosol] + 2-hydroxybutyrate [extracellular] -> (R)-3-hydroxybutanoate [extracellular] + 2-hydroxybutyrate [cytosol]
   Genes: SLC16A8 or SLC16A6 or SLC16A7 or SLC16A3 or SLC16A1 or SLC16A4 or SLC16A5
   Evidence: PMID 12739169 Closed in the default model.

77. MAR05018
   (R)-3-hydroxybutanoate [extracellular] + H+ [extracellular] -> (R)-3-hydroxybutanoate [cytosol] + H+ [cytosol]
   Genes: SLC16A8 or SLC16A6 or SLC16A7 or SLC16A3 or SLC16A1 or SLC16A4 or SLC16A5
   Evidence: PMID 12739169, 18305372 Closed in the default model.

78. MAR06021
   (R)-3-hydroxybutanoate [cytosol] + pyruvate [extracellular] <-> (R)-3-hydroxybutanoate [extracellular] + pyruvate [cytosol]
   Genes: SLC16A8 or SLC16A6 or SLC16A7 or SLC16A3 or SLC16A1 or SLC16A4 or SLC16A5
   Evidence: PMID 12739169

79. MAR06000
   acetoacetate [cytosol] + pyruvate [extracellular] <-> acetoacetate [extracellular] + pyruvate [cytosol]
   Genes: SLC16A8 or SLC16A6 or SLC16A7 or SLC16A3 or SLC16A1 or SLC16A4 or SLC16A5
   Evidence: PMID 12739169

80. MAR04976
   acetoacetate [extracellular] + H+ [extracellular] -> acetoacetate [cytosol] + H+ [cytosol]
   Genes: SLC16A8 or SLC16A6 or SLC16A7 or SLC16A3 or SLC16A1 or SLC16A4 or SLC16A5
   Evidence: PMID 12107270, 12739169, 12829793, 17173541, 17245649, 18305372, 18375207, 8476015, 8557697, 9786900 Closed in the default model.

81. MAR06002
   acetoacetate [cytosol] + formate [extracellular] <-> acetoacetate [extracellular] + formate [cytosol]
   Genes: SLC16A8 or SLC16A6 or SLC16A7 or SLC16A3 or SLC16A1 or SLC16A4 or SLC16A5
   Evidence: PMID 12739169

82. MAR06004
   acetoacetate [extracellular] + L-lactate [cytosol] <-> acetoacetate [cytosol] + L-lactate [extracellular]
   Genes: SLC16A8 or SLC16A6 or SLC16A7 or SLC16A3 or SLC16A1 or SLC16A4 or SLC16A5
   Evidence: PMID 12739169

83. MAR06003
   acetoacetate [cytosol] + propanoate [extracellular] -> acetoacetate [extracellular] + propanoate [cytosol]
   Genes: SLC16A8 or SLC16A6 or SLC16A7 or SLC16A3 or SLC16A1 or SLC16A4 or SLC16A5
   Evidence: PMID 12739169 Closed in the default model.

84. MAR06025
   acetoacetate [extracellular] + AKG [cytosol] -> acetoacetate [cytosol] + AKG [extracellular]
   Genes: SLC16A8 or SLC16A6 or SLC16A7 or SLC16A3 or SLC16A1 or SLC16A4 or SLC16A5
   Evidence: PMID 12739169 Closed in the default model.

85. MAR06005
   acetoacetate [cytosol] + retinoate [extracellular] -> acetoacetate [extracellular] + retinoate [cytosol]
   Genes: SLC16A8 or SLC16A6 or SLC16A7 or SLC16A3 or SLC16A1 or SLC16A4 or SLC16A5
   Evidence: PMID 12739169 Closed in the default model.

86. MAR06047
   (R)-3-hydroxybutanoate [cytosol] + acetoacetate [extracellular] -> (R)-3-hydroxybutanoate [extracellular] + acetoacetate [cytosol]
   Genes: SLC16A8 or SLC16A6 or SLC16A7 or SLC16A3 or SLC16A1 or SLC16A4 or SLC16A5
   Evidence: PMID 12739169 Closed in the default model.

87. MAR06046
   acetoacetate [cytosol] + butyrate [extracellular] -> acetoacetate [extracellular] + butyrate [cytosol]
   Genes: SLC16A8 or SLC16A6 or SLC16A7 or SLC16A3 or SLC16A1 or SLC16A4 or SLC16A5
   Evidence: PMID 12739169 Closed in the default model.

88. MAR06019
   butyrate [cytosol] + pyruvate [extracellular] -> butyrate [extracellular] + pyruvate [cytosol]
   Genes: SLC16A8 or SLC16A6 or SLC16A7 or SLC16A3 or SLC16A1 or SLC16A4 or SLC16A5
   Evidence: PMID 12739169 Closed in the default model.

89. MAR00155
   butyrate [extracellular] -> butyrate [cytosol]
   Genes: SLC27A6 or FABP3 or SLC27A1 or CD36 or SLC27A3 or FABP2 or FABP1 or FABP7 or FABP5 or SLC27A4 or FABP6 or FABP4 or FABP12 or FABP9 Closed in the default model.

90. MAR06039
   butyrate [cytosol] + formate [extracellular] -> butyrate [extracellular] + formate [cytosol]
   Genes: SLC16A8 or SLC16A6 or SLC16A7 or SLC16A3 or SLC16A1 or SLC16A4 or SLC16A5
   Evidence: PMID 12739169 Closed in the default model.

91. MAR06012
   2-hydroxybutyrate [cytosol] + butyrate [extracellular] -> 2-hydroxybutyrate [extracellular] + butyrate [cytosol]
   Genes: SLC16A8 or SLC16A6 or SLC16A7 or SLC16A3 or SLC16A1 or SLC16A4 or SLC16A5
   Evidence: PMID 12739169 Closed in the default model.

92. MAR08075
   2-hydroxybutyrate [extracellular] + H+ [extracellular] -> 2-hydroxybutyrate [cytosol] + H+ [cytosol]
   Genes: SLC16A7 or SLC16A3 or SLC16A1

93. MAR06007
   2-hydroxybutyrate [cytosol] + pyruvate [extracellular] -> 2-hydroxybutyrate [extracellular] + pyruvate [cytosol]
   Genes: SLC16A8 or SLC16A6 or SLC16A7 or SLC16A3 or SLC16A1 or SLC16A4 or SLC16A5
   Evidence: PMID 12739169 Closed in the default model.

94. MAR06017
   propanoate [cytosol] + pyruvate [extracellular] <-> propanoate [extracellular] + pyruvate [cytosol]
   Genes: SLC16A8 or SLC16A6 or SLC16A7 or SLC16A3 or SLC16A1 or SLC16A4 or SLC16A5
   Evidence: PMID 12739169

95. MAR06010
   2-hydroxybutyrate [cytosol] + propanoate [extracellular] -> 2-hydroxybutyrate [extracellular] + propanoate [cytosol]
   Genes: SLC16A8 or SLC16A6 or SLC16A7 or SLC16A3 or SLC16A1 or SLC16A4 or SLC16A5
   Evidence: PMID 12739169 Closed in the default model.

96. MAR06044
   propanoate [cytosol] + retinoate [extracellular] -> propanoate [extracellular] + retinoate [cytosol]
   Genes: SLC16A8 or SLC16A6 or SLC16A7 or SLC16A3 or SLC16A1 or SLC16A4 or SLC16A5
   Evidence: PMID 12739169 Closed in the default model.

97. MAR06024
   AKG [cytosol] + propanoate [extracellular] -> AKG [extracellular] + propanoate [cytosol]
   Genes: SLC16A8 or SLC16A6 or SLC16A7 or SLC16A3 or SLC16A1 or SLC16A4 or SLC16A5
   Evidence: PMID 12739169 Closed in the default model.

98. MAR05992
   AKG [extracellular] + 3 Na+ [extracellular] -> AKG [cytosol] + 3 Na+ [cytosol]
   Genes: SLC13A3
   Evidence: PMID 12739168, 12915942 Closed in the default model.

99. MAR06023
   AKG [cytosol] + formate [extracellular] -> AKG [extracellular] + formate [cytosol]
   Genes: SLC16A8 or SLC16A6 or SLC16A7 or SLC16A3 or SLC16A1 or SLC16A4 or SLC16A5
   Evidence: PMID 12739169 Closed in the default model.

100. MAR06029
   (R)-3-hydroxybutanoate [cytosol] + AKG [extracellular] -> (R)-3-hydroxybutanoate [extracellular] + AKG [cytosol]
   Genes: SLC16A8 or SLC16A6 or SLC16A7 or SLC16A3 or SLC16A1 or SLC16A4 or SLC16A5
   Evidence: PMID 12739169 Closed in the default model.

101. MAR06026
   AKG [cytosol] + L-lactate [extracellular] -> AKG [extracellular] + L-lactate [cytosol]
   Genes: SLC16A8 or SLC16A6 or SLC16A7 or SLC16A3 or SLC16A1 or SLC16A4 or SLC16A5
   Evidence: PMID 12739169 Closed in the default model.

102. MAR06030
   2-hydroxybutyrate [cytosol] + AKG [extracellular] -> 2-hydroxybutyrate [extracellular] + AKG [cytosol]
   Genes: SLC16A8 or SLC16A6 or SLC16A7 or SLC16A3 or SLC16A1 or SLC16A4 or SLC16A5
   Evidence: PMID 12739169 Closed in the default model.

103. MAR06027
   AKG [cytosol] + butyrate [extracellular] -> AKG [extracellular] + butyrate [cytosol]
   Genes: SLC16A8 or SLC16A6 or SLC16A7 or SLC16A3 or SLC16A1 or SLC16A4 or SLC16A5
   Evidence: PMID 12739169 Closed in the default model.

104. Transport of Kynurenic Acid
   AKG [cytosol] + 4-hydroxy-2-quinolinecarboxylic acid [extracellular] <-> 4-hydroxy-2-quinolinecarboxylic acid [cytosol] + AKG [extracellular]
   Genes: SLC22A8 or SLC22A6

105. Transport of 2-Oxoadipate by Alpha-Ketoglutarate Antiport, EC 3.1.1.4
   2-oxoadipate [cytosol] + AKG [extracellular] -> AKG [cytosol] + 2-oxoadipate [extracellular] Closed in the default model.

106. MAR06028
   AKG [cytosol] + retinoate [extracellular] -> AKG [extracellular] + retinoate [cytosol]
   Genes: SLC16A8 or SLC16A6 or SLC16A7 or SLC16A3 or SLC16A1 or SLC16A4 or SLC16A5
   Evidence: PMID 12739169 Closed in the default model.

107. Transport of Homovanillate by Oat3
   AKG [extracellular] + homovanillate [cytosol] <-> AKG [cytosol] + homovanillate [extracellular]
   Genes: SLC22A8
   Evidence: PMID 11967025, 12679720, 21865262

108. MAR09623
   AKG [cytosol] + dehydroepiandrosterone sulfate [extracellular] -> AKG [extracellular] + dehydroepiandrosterone sulfate [cytosol]
   Genes: SLC22A7 or SLC22A11 Closed in the default model.

109. Transport of 3-Hydroxy-Glutarate, Extracellular, Antiport
   AKG [extracellular] + 3-Hydroxy-Glutarate [cytosol] <-> AKG [cytosol] + 3-Hydroxy-Glutarate [extracellular]
   Genes: SLC22A8

110. MAR09624
   AKG [cytosol] + estrone 3-sulfate [extracellular] -> AKG [extracellular] + estrone 3-sulfate [cytosol]
   Genes: SLC22A7 or SLC22A11 Closed in the default model.

111. Transport of 2-Hydroxy-Glutarate, Extracellular, Antiport
   AKG [extracellular] + 2-Hydroxy-Glutarate [cytosol] -> AKG [cytosol] + 2-Hydroxy-Glutarate [extracellular]
   Genes: SLC22A8 Closed in the default model.

112. MAR08022
   AKG [cytosol] + L-2-aminoadipate [mitochondria] -> AKG [mitochondria] + L-2-aminoadipate [cytosol]
   Genes: SLC25A21 Closed in the default model.

113. MAR04852
   AKG [cytosol] + malate [mitochondria] <-> AKG [mitochondria] + malate [cytosol]
   Genes: SLC25A11
   Evidence: PMID 14598172, 17173541, 18406340, 10585886, 4424886, 4441366, 5099217, 8329439

114. MAR06286
   AKG [mitochondria] + citrate [cytosol] + H+ [cytosol] -> AKG [cytosol] + citrate [mitochondria] + H+ [mitochondria]
   Genes: SLC25A1
   Evidence: PMID 14598172 Closed in the default model.

115. MAR04851
   AKG [cytosol] + succinate [mitochondria] -> AKG [mitochondria] + succinate [cytosol]
   Genes: SLC25A10
   Evidence: PMID 14598172, 17173541, 18406340, 10585886, 4424886, 4441366, 5099217, 8329439 Closed in the default model.

116. MAR06289
   AKG [mitochondria] + H+ [cytosol] + isocitrate [cytosol] -> AKG [cytosol] + H+ [mitochondria] + isocitrate [mitochondria]
   Genes: SLC25A1
   Evidence: PMID 14598172 Closed in the default model.

117. MAR06330
   AKG [cytosol] + Pi [mitochondria] -> AKG [mitochondria] + Pi [cytosol]
   Genes: SLC25A10
   Evidence: PMID 14598172, 10585886, 4424886, 4441366, 5099217, 8329439 Closed in the default model.

118. MAR06293
   AKG [mitochondria] + cis-aconitate [cytosol] + H+ [cytosol] -> AKG [cytosol] + cis-aconitate [mitochondria] + H+ [mitochondria]
   Genes: SLC25A1
   Evidence: PMID 14598172 Closed in the default model.

119. MAR00713
   AKG [cytosol] + isocitrate [peroxisome] -> AKG [peroxisome] + isocitrate [cytosol]
   Genes: HIF1A
   Evidence: PMID 16919238, 14598172, 18406340, 8132483, 16919238, 17173541

120. MAR06290
   H+ [cytosol] + isocitrate [cytosol] + succinate [mitochondria] -> H+ [mitochondria] + isocitrate [mitochondria] + succinate [cytosol]
   Genes: SLC25A1
   Evidence: PMID 14598172 Closed in the default model.

121. MAR04972
   citrate [cytosol] + isocitrate [mitochondria] -> citrate [mitochondria] + isocitrate [cytosol]
   Genes: SLC25A1
   Evidence: PMID 14598172 Closed in the default model.

122. MAR04964
   citrate [mitochondria] + H+ [mitochondria] + malate [cytosol] -> citrate [cytosol] + H+ [cytosol] + malate [mitochondria]
   Genes: SLC25A1
   Evidence: PMID 14598172, 18406340, 8132483, 16919238, 17173541 Closed in the default model.

123. MAR06287
   citrate [cytosol] + H+ [cytosol] + succinate [mitochondria] -> citrate [mitochondria] + H+ [mitochondria] + succinate [cytosol]
   Genes: SLC25A1
   Evidence: PMID 14598172 Closed in the default model.

124. MAR04971
   citrate [mitochondria] + PEP [cytosol] -> citrate [cytosol] + PEP [mitochondria]
   Genes: SLC25A1
   Evidence: PMID 14598172 Closed in the default model.

125. MAR06288
   citrate [cytosol] + H+ [cytosol] + oxalate [mitochondria] -> citrate [mitochondria] + H+ [mitochondria] + oxalate [cytosol]
   Genes: SLC25A1
   Evidence: PMID 14598172 Closed in the default model.

126. MAR04957
   citrate [mitochondria] -> citrate [cytosol]

127. Citrate Transport, Mitochondrial, EC 4.2.1.56
   citrate [cytosol] + malate [mitochondria] -> citrate [mitochondria] + malate [cytosol]
   Genes: SLC25A1
   Evidence: PMID 14598172 Closed in the default model.

128. MAR06276
   cis-aconitate [cytosol] + citrate [mitochondria] -> cis-aconitate [mitochondria] + citrate [cytosol]
   Genes: SLC25A1
   Evidence: PMID 14598172 Closed in the default model.

129. MAR06298
   cis-aconitate [mitochondria] + PEP [cytosol] -> cis-aconitate [cytosol] + PEP [mitochondria]
   Genes: SLC25A1
   Evidence: PMID 14598172 Closed in the default model.

130. MAR06277
   cis-aconitate [cytosol] + isocitrate [mitochondria] -> cis-aconitate [mitochondria] + isocitrate [cytosol]
   Genes: SLC25A1
   Evidence: PMID 14598172 Closed in the default model.

131. Mitochondrial Carrier (Mc) Tcdb:2.A.29.7.2
   AKG [cytosol] + cis-aconitate [mitochondria] -> AKG [mitochondria] + cis-aconitate [cytosol]
   Genes: SLC25A1
   Evidence: PMID 14598172, 16919238, 17173541, 18406340, 8132483 Closed in the default model.

132. MAR06294
   cis-aconitate [cytosol] + H+ [cytosol] + succinate [mitochondria] -> cis-aconitate [mitochondria] + H+ [mitochondria] + succinate [cytosol]
   Genes: SLC25A1
   Evidence: PMID 14598172 Closed in the default model.

133. Mitochondrial Carrier (Mc) Tcdb:2.A.29.7.2
   cis-aconitate [mitochondria] + succinate [cytosol] -> cis-aconitate [cytosol] + succinate [mitochondria]
   Genes: SLC25A1
   Evidence: PMID 14598172, 16919238, 17173541, 18406340, 8132483 Closed in the default model.

134. MAR06295
   cis-aconitate [cytosol] + H+ [cytosol] + malate [mitochondria] -> cis-aconitate [mitochondria] + H+ [mitochondria] + malate [cytosol]
   Genes: SLC25A1
   Evidence: PMID 14598172 Closed in the default model.

135. Mitochondrial Carrier (Mc) Tcdb:2.A.29.7.2
   cis-aconitate [mitochondria] + malate [cytosol] -> cis-aconitate [cytosol] + malate [mitochondria]
   Genes: SLC25A1
   Evidence: PMID 14598172, 16919238, 17173541, 18406340, 8132483 Closed in the default model.

136. MAR06296
   cis-aconitate [cytosol] + H+ [cytosol] + oxalate [mitochondria] -> cis-aconitate [mitochondria] + H+ [mitochondria] + oxalate [cytosol]
   Genes: SLC25A1
   Evidence: PMID 14598172 Closed in the default model.

137. Mitochondrial Carrier (Mc) Tcdb:2.A.29.7.2
   cis-aconitate [mitochondria] + oxalate [cytosol] -> cis-aconitate [cytosol] + oxalate [mitochondria]
   Genes: SLC25A1
   Evidence: PMID 14598172, 16919238, 17173541, 18406340, 8132483 Closed in the default model.

138. Transport of Cis-Aconitate, Extracellular
   cis-aconitate [cytosol] + 3 Na+ [cytosol] -> 3 Na+ [extracellular] + cis-aconitate [extracellular] Closed in the default model.

139. MAR06292
   H+ [cytosol] + isocitrate [cytosol] + oxalate [mitochondria] -> H+ [mitochondria] + isocitrate [mitochondria] + oxalate [cytosol]
   Genes: SLC25A1
   Evidence: PMID 14598172 Closed in the default model.

140. MAR06297
   isocitrate [mitochondria] + PEP [cytosol] <-> isocitrate [cytosol] + PEP [mitochondria]
   Genes: SLC25A1
   Evidence: PMID 14598172

141. MAR06291
   H+ [cytosol] + isocitrate [cytosol] + malate [mitochondria] -> H+ [mitochondria] + isocitrate [mitochondria] + malate [cytosol]
   Genes: SLC25A1
   Evidence: PMID 14598172 Closed in the default model.

142. Mitochondrial Carrier (Mc) Tcdb:2.A.29.7.2
   isocitrate [mitochondria] + malate [cytosol] -> isocitrate [cytosol] + malate [mitochondria]
   Genes: SLC25A1
   Evidence: PMID 14598172, 16919238, 17173541, 18406340, 8132483 Closed in the default model.

143. MAR06986
   isocitrate [cytosol] <-> isocitrate [peroxisome]

144. Transport of Isocitrate
   isocitrate [extracellular] <-> isocitrate [cytosol]

145. MAR03949
   malate [mitochondria] + OAA [cytosol] -> malate [cytosol] + OAA [mitochondria]

146. MAR04855
   fumarate [cytosol] + malate [mitochondria] <-> fumarate [mitochondria] + malate [cytosol]
   Genes: SLC25A11
   Evidence: PMID 14598172, 17173541, 18406340, 10585886, 4424886, 4441366, 5099217, 8329439

147. MAR04854
   fumarate [cytosol] + succinate [mitochondria] <-> fumarate [mitochondria] + succinate [cytosol]
   Genes: SLC25A10
   Evidence: PMID 14598172, 17173541, 18406340, 10585886, 4424886, 4441366, 5099217, 8329439

148. MAR04862
   Pi [mitochondria] + succinate [cytosol] -> Pi [cytosol] + succinate [mitochondria]
   Genes: SLC25A10
   Evidence: PMID 14598172, 10585886, 4424886, 4441366, 5099217, 8329439 Closed in the default model.

149. MAR04863
   succinate [cytosol] + sulfate [mitochondria] <-> succinate [mitochondria] + sulfate [cytosol]
   Genes: SLC25A10
   Evidence: PMID 14598172, 10585886, 4424886, 4441366, 5099217, 8329439

150. Mitochondrial Carrier (Mc) Tcdb:2.A.29.7.2
   citrate [cytosol] + succinate [mitochondria] -> citrate [mitochondria] + succinate [cytosol]
   Genes: SLC25A1
   Evidence: PMID 14598172, 16919238, 17173541, 18406340, 8132483 Closed in the default model.

151. Mitochondrial Carrier (Mc) Tcdb:2.A.29.7.2
   AKG [cytosol] + citrate [mitochondria] -> AKG [mitochondria] + citrate [cytosol]
   Genes: SLC25A1
   Evidence: PMID 14598172, 16919238, 17173541, 18406340, 8132483 Closed in the default model.

152. Mitochondrial Carrier (Mc) Tcdb:2.A.29.7.2
   citrate [mitochondria] + oxalate [cytosol] -> citrate [cytosol] + oxalate [mitochondria]
   Genes: SLC25A1
   Evidence: PMID 14598172, 16919238, 17173541, 18406340, 8132483 Closed in the default model.

153. MAR04864
   succinate [cytosol] + sulfite [mitochondria] -> succinate [mitochondria] + sulfite [cytosol]
   Genes: SLC25A10
   Evidence: PMID 14598172, 10585886, 4424886, 4441366, 5099217, 8329439 Closed in the default model.

154. MAR03951
   Na+ [cytosol] + sulfite [cytosol] -> Na+ [extracellular] + sulfite [extracellular] Closed in the default model.

155. Transport of Methylmalonate, Antiport with Sulphite
   methylmalonate [cytosol] + sulfite [extracellular] <-> sulfite [cytosol] + methylmalonate [extracellular]
   Evidence: PMID 18213522

156. Transport of Methylmalonate, Antiport with Sulphate
   methylmalonate [cytosol] + sulfate [extracellular] <-> sulfate [cytosol] + methylmalonate [extracellular]
   Evidence: PMID 18213522

157. Transport of Methylmalonate, Antiport with Thio-Sulphate
   methylmalonate [cytosol] + thiosulfate [extracellular] <-> thiosulfate [cytosol] + methylmalonate [extracellular]
   Evidence: PMID 18213522

158. MAR06522
   malate [cytosol] + thiosulfate [mitochondria] <-> malate [mitochondria] + thiosulfate [cytosol]
   Genes: SLC25A10

159. MAR01913
   2 ATP [cytosol] + 2 H2O [cytosol] + sulfate [cytosol] -> 2 ADP [cytosol] + 2 H+ [cytosol] + 2 Pi [cytosol] + sulfate [extracellular]
   Evidence: PMID 15297262 Closed in the default model.

160. MAR01914
   HCO3- [cytosol] + sulfate [extracellular] -> HCO3- [extracellular] + sulfate [cytosol]
   Genes: SLC26A3 or SLC26A8 or SLC26A1 or SLC26A7 or SLC26A2 or SLC26A9 or SLC26A11
   Evidence: PMID 12759755 Closed in the default model.

161. MAR06143
   20-hydroxy-arachidonate [cytosol] + HCO3- [extracellular] + S-glutathionyl-2-4-dinitrobenzene [extracellular] -> 20-hydroxy-arachidonate [extracellular] + HCO3- [cytosol] + S-glutathionyl-2-4-dinitrobenzene [cytosol]
   Genes: SLCO1B1
   Evidence: PMID 14579113, 11076396 Closed in the default model.

162. MAR01878
   HCO3- [cytosol] + taurocholate [extracellular] -> HCO3- [extracellular] + taurocholate [cytosol]
   Genes: SLCO1A2 or SLCO4A1 or SLCO1B3 or SLCO1B1

163. MAR06149
   HCO3- [cytosol] + leukotriene A4 [extracellular] + S-glutathionyl-2-4-dinitrobenzene [cytosol] <-> HCO3- [extracellular] + leukotriene A4 [cytosol] + S-glutathionyl-2-4-dinitrobenzene [extracellular]
   Genes: SLCO1B1
   Evidence: PMID 14579113, 11076396

164. MAR06172
   glutathionyl-leukotriene C4 [cytosol] + HCO3- [cytosol] + prostaglandin B2 [extracellular] <-> glutathionyl-leukotriene C4 [extracellular] + HCO3- [extracellular] + prostaglandin B2 [cytosol]
   Genes: SLCO1B1
   Evidence: PMID 14579113, 11076396